AGORA2 Pseudomonas aeruginosa B136 33: Phenylalanine metabolism
Organism: Pseudomonas aeruginosa B136 33
21 reactions and 43 genes.
Reactions are grouped by the subsystem they have in other AGORA2 strains.

- L-Arogenate + H+ => CO2 + H2O + L-phenylalanine in the cytoplasm. L-Arogenate hydro-lyase (EC 4.2.1.51), encoded by 1280938.3.1501_13_12.peg.
- O2 + L-phenylalanine + 5,6,7,8-tetrahydrobiopterin => 6,7-dihydrobiopterin + H2O + L-tyrosine in the cytoplasm. L-Phenylalanine,tetrahydrobiopterin:oxygen oxidoreductase (EC 1.14.16.1), encoded by G655_RS21055.
- 2-Oxoglutarate + L-phenylalanine <=> L-glutamate + keto-phenylpyruvate in the cytoplasm. Phenylalanine Transaminase (EC 2.6.1.1, 2.6.1.42, 2.6.1.5, 2.6.1.57, 2.6.1.58, 2.6.1.9), encoded by 1280938.3.1840_17.peg or 1280938.3.1848_16.peg or 1280938.3.2509_19.peg or 1280938.3.272_21.peg or 1280938.3.3047_21.peg or 1280938.3.3455_21.peg or 1280938.3.4288_21.peg or 1280938.3.4664_20.peg or 1280938.3.5333_21.peg or 1280938.3.5656_21.peg or 1280938.3.5809_21.peg or 1280938.3.788_21.peg or 1280938.3.825_21.peg.
- O2 + keto-phenylpyruvate => 2-Hydroxyphenylacetate + CO2 in the cytoplasm. Phenylpyruvate:Oxygen Oxidoreductase (Hydroxylating, Decarboxylating) (EC 1.13.11.27), encoded by G655_RS21090 or WP_015502167.1 or G655_RS01190 or WP_003134288.1 or G655_RS21090 or WP_015502167.1 or G655_RS01190 or WP_003134288.1.
- O2 + L-phenylalanine + 5,6,7,8-tetrahydrobiopterin => 4a-hydroxytetrahydrobiopterin + L-tyrosine in the cytoplasm. L-Phenylalanine, Tetrahydrobiopterin:Oxygen Oxidoreductase (4-Hydroxylating), encoded by G655_RS21055.
- H+ + L-phenylalanine => CO2 + 2-phenylethanamine in the cytoplasm. L-Phenylalanine Carboxy-Lyase (EC 4.1.1.28, 4.1.1.53), encoded by WP_003129901.1 or G655_RS06400.
- L-phenylalanine <=> trans-Cinnamate + Ammonium in the cytoplasm. L-Phenylalanine ammonia-lyase, encoded by G655_RS26950 or G655_RS26925 or WP_015503789.1.
- D-Erythrose 4-phosphate + H2O + Phosphoenolpyruvate => 2-Dehydro-3-deoxy-D-arabino-heptonate 7-phosphate + phosphate in the cytoplasm. 3-deoxy-D-arabino-heptulosonate 7-phosphate synthetase (EC 4.1.2.15), encoded by unknown gene and G655_RS10655 and (G655_RS10140 or G655_RS16470).
- 2-Dehydro-3-deoxy-D-arabino-heptonate 7-phosphate => 3-Dehydroquinate + phosphate in the cytoplasm. 3-dehydroquinate synthase (EC 4.2.3.4), encoded by WP_003112148.1 or G655_RS26655.
- 3-Dehydroquinate => 3-Dehydroshikimate + H2O in the cytoplasm. 3-dehydroquinate dehydratase, irreversible (EC 4.2.1.10), encoded by G655_RS25670 or G655_RS01205 or WP_015502168.1.
- 3-Dehydroshikimate + H+ + NADPH <=> NADP+ + Shikimate in the cytoplasm. shikimate dehydrogenase (EC 1.1.1.25), encoded by G655_RS00125 or G655_RS01200 or WP_003097314.1 or WP_004346798.1.
- ATP + Shikimate => ADP + H+ + Shikimate 5-phosphate in the cytoplasm. shikimate kinase (EC 2.7.1.71), encoded by 1280938.3.5401_1.peg.
- Phosphoenolpyruvate + Shikimate 5-phosphate <=> 5-O-(1-Carboxyvinyl)-3-phosphoshikimate + phosphate in the cytoplasm. 3-phosphoshikimate 1-carboxyvinyltransferase (EC 2.5.1.19), encoded by 1280938.3.1841_23.peg.
- 5-O-(1-Carboxyvinyl)-3-phosphoshikimate => chorismate + phosphate in the cytoplasm. chorismate synthase (EC 4.2.3.5), encoded by 1280938.3.3424_9.peg.
- chorismate => Prephenate in the cytoplasm. chorismate mutase (EC 5.4.99.5), encoded by 1280938.3.1839_10_13.peg.
- L-Arogenate + Oxaloacetate <=> L-aspartate + Prephenate in the cytoplasm. L-arogenate:2-oxoglutarate aminotransferase (EC 2.6.1.57), encoded by 1280938.3.1840_17.peg or 1280938.3.1848_16.peg or 1280938.3.2509_19.peg or 1280938.3.272_21.peg or 1280938.3.3047_21.peg or 1280938.3.3455_21.peg or 1280938.3.4288_21.peg or 1280938.3.4664_20.peg or 1280938.3.5333_21.peg or 1280938.3.5656_21.peg or 1280938.3.5809_21.peg or 1280938.3.788_21.peg or 1280938.3.825_21.peg.
- H+ + Prephenate => CO2 + H2O + keto-phenylpyruvate in the cytoplasm. prephenate dehydratase (EC 4.2.1.51), encoded by 1280938.3.1501_13_12.peg or 1280938.3.1839_10_13.peg.
- 2 L-dopa <=> 2 3-(4-hydroxyphenyl)pyruvate + 2 Ammonium in the cytoplasm. 3,4-dihydroxy-L-phenylalanine:oxygen oxidoreductase (deaminating), encoded by WP_024007624.1.
- H2O + 2-Hydroxy-6-oxonona-2,4-diene-1,9-dioate => H+ + 2-Oxopent-4-enoate + Succinate in the cytoplasm. 2-hydroxy-6-ketonona-2,4-dienedioic acid hydrolase (EC 3.7.1.-), encoded by G655_RS10350.
- H2O + 2-hydroxy-6-ketononatrienedioate => Fumarate + H+ + 2-Oxopent-4-enoate in the cytoplasm. 2-hydroxy-6-ketononotrienedioate hydrolase (EC 3.7.1.14), encoded by G655_RS10350.
- H2O + NAD+ + phenylacetaldehyde => 2 H+ + NADH + phenylacetate in the cytoplasm. Phenylacetaldehyde:NAD+ Oxidoreductase Phenylalanine Metabolism Styrene Degradation (EC 1.2.1.5), encoded by G655_RS04345.